A KEGG organism pathway
Organism: Neisseria meningitidis alpha14 (cnl strain) (Prokaryotes > Bacteria > Betaproteobacteria > Neisseria)
The steps and any description are KEGG's general ones. This genome's genes are matched to them by orthology.

## Reactions
trans-3-Chloro-2-propene-1-ol => trans-3-Chloroallyl aldehyde. trans-3-Chloro-2-propene-1-ol + NAD+ <=> trans-3-Chloroallyl aldehyde + NADH + H+ (R05233, EC 1.1.1.1). Catalysed by S-(hydroxymethyl)glutathione dehydrogenase / alcohol dehydrogenase: adhC (NMO_1145); alcohol dehydrogenase, propanol-preferring: adhA (NMO_0428).
cis-3-Chloro-2-propene-1-ol => cis-3-Chloroallyl aldehyde. cis-3-Chloro-2-propene-1-ol + NAD+ <=> cis-3-Chloroallyl aldehyde + NADH + H+ (R05234, EC 1.1.1.1). Catalysed by S-(hydroxymethyl)glutathione dehydrogenase / alcohol dehydrogenase: adhC; alcohol dehydrogenase, propanol-preferring: adhA.

Name of this pathway: Chloroalkane and chloroalkene degradation - Neisseria meningitidis alpha14 (cnl strain)
KEGG pathway nmi00625
Class: Metabolism > Xenobiotics biodegradation and metabolism
